Reactions with no subsystem in Catenibacterium mitsuokai (part 3 of 3)
Subsystem of Catenibacterium_mitsuokai (ChildrenGutMicrobialGEMs), a genome-scale metabolic model of Catenibacterium mitsuokai. It holds 455 reactions.

reaction | equation | compartment | EC | gene rule | PMID
S-(5-deoxy-D-ribos-5-yl)-L-homocysteine homocysteine-lyase | S-Ribosylhomocysteine -> Homocysteine + 4-5-dihydroxy-2-3-pentanedione | cytosol | 4.4.1.21 | - | -
NAD kinase (dTTP) | NAD + TTP <-> NADP + dTDP | cytosol | 2.7.1.23 | - | -
isohexadecanoyl-lipoteichoic acid synthesis (n=24), linked, unsubstituted | 24 CDPglycerol + Diglucosyl-1,2 diisohexadecanoylglycerol <-> 24 CMP + Isohexadecanoyllipoteichoic acid (n=24), linked, unsubstituted | cytosol | 2.7.8.12 | - | -
isohexadecanoyl-lipoteichoic acid synthesis (n=24), linked, N-acetylglucosamine substituted | Isohexadecanoyllipoteichoic acid (n=24), linked, unsubstituted + 24 UDP-N-acetylglucosamine <-> 24 UDP + Isohexadecanoyllipoteichoic acid (n=24), linked, N-acetyl-D-glucosamine | cytosol | 2.7.8.- | - | -
potassium transport out via proton antiport | H+ [extracellular] + K+ [cytosol] <-> H+ [cytosol] + K+ [extracellular] | several | 2.A.37.-.- | - | -
cysteine synthase (Thiosulfate) | H2S2O3 + trdrd + O-Acetyl-L-serine -> Acetate + trdox + Sulfite + L-Cysteine | cytosol | 2.5.1.47 | - | -
Dipeptide transport via ABC system (cgly) | ATP [cytosol] + H2O [cytosol] + Cys-Gly [extracellular] -> H+ [cytosol] + ADP [cytosol] + Phosphate [cytosol] + Cys-Gly [cytosol] | several | 3.6.3.23 | - | -
Lysophospholipase L2 (2-acylglycerophosphoethanolamine, n-C14:1) | H2O + 2-Acyl-sn-glycero-3-phosphoethanolamine tetradec-7-enoyl -> H+ + Glycerophosphoethanolamine + tetradecenoate | cytosol | 3.1.1.5 | - | -
Dipeptide transport via ABC system (ala-glu) | ATP [cytosol] + H2O [cytosol] + ala-L-glu-L [extracellular] -> H+ [cytosol] + ADP [cytosol] + Phosphate [cytosol] + ala-L-glu-L [cytosol] | several | 3.A.1.5.- | - | -
L-Methionine ABC transport | ATP [cytosol] + H2O [cytosol] + L-Methionine [extracellular] -> H+ [cytosol] + ADP [cytosol] + L-Methionine [cytosol] + Phosphate [cytosol] | several | 3.6.3.22 | - | -
anteisopentadecanoyl-lipoteichoic acid synthesis (n=24), linked, unsubstituted | 24 CDPglycerol + Diglucosyl-1,2 dianteisopentadecanoylglycerol <-> 24 CMP + Anteisopentadecanoyllipoteichoic acid (n=24), linked, unsubstituted | cytosol | 2.7.8.12 | - | -
anteisopentadecanoyl-lipoteichoic acid synthesis (n=24), linked, N-acetylglucosamine substituted | 24 UDP-N-acetylglucosamine + Anteisopentadecanoyllipoteichoic acid (n=24), linked, unsubstituted <-> 24 UDP + Anteisopentadecanoyllipoteichoic acid (n=24), linked, N-acetyl-D-glucosamine | cytosol | 2.7.8.- | - | -
Lysophospholipase L2 (2-acylglycerophosphoglycerol, n-C14:1) | H2O + 2-Acyl-sn-glycero-3-phosphoglycerol tetradec-7-enoyl -> H+ + Glycerophosphoglycerol + tetradecenoate | cytosol | 3.1.1.5 | - | -
6-methyl-heptanoyl-ACP:malonyl-[acyl-carrier-protein] C-acyltransferase (decarboxylating) | H+ + Malonyl-acyl-carrierprotein- + 6-methyl-heptanoyl-ACP -> CO2 + ACP + 8-methyl-3-oxo-nonanoyl-ACP | cytosol | 2.3.1.0 | - | -
8-methyl-3-oxo-nonanoyl-ACP:NADP+ oxidoreductase | H+ + NADPH + 8-methyl-3-oxo-nonanoyl-ACP <-> NADP + 8-methyl-3-hydroxy-nonanoyl-ACP | cytosol | 1.1.1.0 | - | -
Xanthine ion-coupled transport | H+ [extracellular] + XAN [extracellular] <-> H+ [cytosol] + XAN [cytosol] | several | 2.A.40.-.- | - | -
Dipeptide transport via ABC system (gly-asp) | ATP [cytosol] + H2O [cytosol] + gly-asp-L [extracellular] -> H+ [cytosol] + ADP [cytosol] + Phosphate [cytosol] + gly-asp-L [cytosol] | several | 3.6.3.23 | - | -
8-methyl-nonanoyl-ACP:malonyl-[acyl-carrier-protein] C-acyltransferase (decarboxylating) | H+ + Malonyl-acyl-carrierprotein- + 8-methyl-nonanoyl-ACP -> CO2 + ACP + 10-methyl-3-oxo-undecanoyl-ACP | cytosol | 2.3.1.0 | - | -
10-methyl-3-oxo-undecanoyl-ACP:NADP+ oxidoreductase | H+ + NADPH + 10-methyl-3-oxo-undecanoyl-ACP <-> NADP + 10-methyl-3-hydroxy-undecanoyl-ACP | cytosol | 1.1.1.0 | - | -
cytochrome oxidase bo3 (ubiquinol-8: 2.5 protons) | 2.5 H+ [cytosol] + 0.5 O2 [cytosol] + Ubiquinol-8 [cytosol] -> H2O [cytosol] + 2.5 H+ [extracellular] + Ubiquinone-8 [cytosol] | several | - | - | -
2-Acetolactate methylmutase | ALCTT <-> 2-Oxo-3-hydroxyisovalerate | cytosol | 1.1.1.86 | - | -
Dipeptide transport via ABC system (ala-his) | ATP [cytosol] + H2O [cytosol] + Ala-His [extracellular] -> H+ [cytosol] + ADP [cytosol] + Phosphate [cytosol] + Ala-His [cytosol] | several | 3.6.3.23 | - | -
Gly-Leu ABC transporters | ATP [cytosol] + H2O [cytosol] + Gly-Leu [extracellular] -> ADP [cytosol] + Phosphate [cytosol] + Gly-Leu [cytosol] | several | 3.A.1.5.- | - | -
Dipeptide transport via ABC system (ala-asp) | ATP [cytosol] + H2O [cytosol] + ala-L-asp-L [extracellular] -> H+ [cytosol] + ADP [cytosol] + Phosphate [cytosol] + ala-L-asp-L [cytosol] | several | 3.6.3.23 | - | -
chromate transport out via proton antiport | H+ [extracellular] + chromate [cytosol] <-> H+ [cytosol] + chromate [extracellular] | several | 2.A.51.-.- | - | -
GGTT | Isopentenyldiphosphate + Geranylgeranyl diphosphate -> PPi + pendp | cytosol | 2.5.1.81 | - | -
PPTT | Isopentenyldiphosphate + pendp -> PPi + all-trans-Hexaprenyl diphosphate | cytosol | 2.5.1.- | - | -
trans-hexaprenyltranstransferase | Isopentenyldiphosphate + all-trans-Hexaprenyl diphosphate -> all-trans-Heptaprenyl diphosphate + PPi | cytosol | 2.5.1.- | - | -
rxn12008 | Isopentenyldiphosphate + all-trans-Heptaprenyl diphosphate -> Farnesylfarnesylgeraniol + PPi | cytosol | 2.5.1.- | - | -
1,4-dihydroxy-2-naphthoate octaprenyltransferase | Farnesylfarnesylgeraniol + H+ + 1-4-Dihydroxy-2-naphthoate -> PPi + CO2 + 2-Demethylmenaquinol 8 | cytosol | 2.5.1.74 | unknown gene | -
S-adenosylmethione:2-demthylmenaquinole methyltransferase (menaquinone 8) | S-Adenosyl-L-methionine + 2-Demethylmenaquinol 8 -> H+ + S-Adenosyl-homocysteine + Menaquinol 8 | cytosol | 2.1.1.163 | unknown gene | -
nitrite Reductase (Menaquinole-8, periplasm) | 2 H+ + 3 Menaquinol 8 + Nitrite -> 2 H2O + NH3 + 3 Menaquinone 8 | cytosol | - | unknown gene | -
L-Lactate dehydrogenase (menaquinone) | L-Lactate + Menaquinone 8 -> Pyruvate + Menaquinol 8 | cytosol | 1.1.2.3 | - | -
dihydroorotic acid (menaquinone-8) | S-Dihydroorotate + Menaquinone 8 -> Orotate + Menaquinol 8 | cytosol | 1.3.3.1 | - | -
NADH dehydrogenase (demethylmenaquinone-8 & 2.8 protons) | NAD [cytosol] + 2.8 H+ [extracellular] + 2-Demethylmenaquinol 8 [cytosol] -> 3.8 H+ [cytosol] + NADH [cytosol] + 2-Demethylmenaquinone 8 [cytosol] | several | 1.6.5.3 | unknown gene | -
hydrogen peroxide reductase (thioredoxin) | trdrd + H2O2 -> 2 H2O + trdox | cytosol | 1.11.1.- | - | -
Dipeptide transport via ABC system (ala-gln) | ATP [cytosol] + H2O [cytosol] + Ala-Gln [extracellular] -> H+ [cytosol] + ADP [cytosol] + Phosphate [cytosol] + Ala-Gln [cytosol] | several | 3.6.3.23 | - | -
L-Isoleucine-ABC transport | ATP [cytosol] + H2O [cytosol] + L-Isoleucine [extracellular] -> H+ [cytosol] + ADP [cytosol] + Phosphate [cytosol] + L-Isoleucine [cytosol] | several | 3.6.3.22 | - | -
PIt8 | Phosphate [extracellular] + 3 Na+ [extracellular] <-> Phosphate [cytosol] + 3 Na+ [cytosol] | several | 2.A.58.-.- | - | -
Ammonia transport via diffusion | NH3 [extracellular] <-> NH3 [cytosol] | several | - | - | -
L-Glutamine-ABC transport | ATP [cytosol] + H2O [cytosol] + L-Glutamine [extracellular] -> H+ [cytosol] + ADP [cytosol] + Phosphate [cytosol] + L-Glutamine [cytosol] | several | 3.6.3.21 | - | -
ADPribose ribophosphohydrolase | H2O + ADPribose -> ribose-5-phosphate + AMP | cytosol | 3.6.1.- | - | -
Isomaltose 6-alpha-D-glucanohydrolase | H2O + Brachiose -> 2 D-Glucose | cytosol | 3.2.1.10 | - | -
L-Leucine-ABC transport | ATP [cytosol] + H2O [cytosol] + L-Leucine [extracellular] -> H+ [cytosol] + ADP [cytosol] + Phosphate [cytosol] + L-Leucine [cytosol] | several | 3.6.3.22 | - | -
Hypoxanthine ion-coupled transport | H+ [extracellular] + HYXN [extracellular] <-> H+ [cytosol] + HYXN [cytosol] | several | - | - | -
ATP synthase (four protons for one ATP) | ADP [cytosol] + Phosphate [cytosol] + 4 H+ [extracellular] <-> 3 H+ [cytosol] + ATP [cytosol] + H2O [cytosol] | several | 3.6.3.14 | - | -
ATP:Sedoheptulose 7-phosphate 1-phosphotransferase | ATP + Sedoheptulose7-phosphate <-> ADP + Sedoheptulose 1,7-bisphosphate | cytosol | 2.7.1.11 | - | -
L-Lactate dehydrogenase (ubiquinone) | Ubiquinone-8 + L-Lactate -> Pyruvate + Ubiquinol-8 | cytosol | 1.1.2.3 | - | -
iron (II) transport via ABC system | ATP [cytosol] + H2O [cytosol] + Fe2+ [extracellular] -> H+ [cytosol] + ADP [cytosol] + Phosphate [cytosol] + Fe2+ [cytosol] | several | - | - | -
4-methyl-pentanoyl-ACP:malonyl-[acyl-carrier-protein] C-acyltransferase (decarboxylating) | H+ + Malonyl-acyl-carrierprotein- + 4-methyl-pentanoyl-ACP -> CO2 + ACP + 6-methyl-3-oxo-heptanoyl-ACP | cytosol | 2.3.1.0 | - | -
6-methyl-3-oxo-heptanoyl-ACP:NADP+ oxidoreductase | H+ + NADPH + 6-methyl-3-oxo-heptanoyl-ACP <-> NADP + 6-methyl-3-hydroxy-heptanoyl-ACP | cytosol | 1.1.1.0 | - | -
chlorideion transport out via diffusion | Cl- [extracellular] <-> Cl- [cytosol] | several | - | unknown gene | -
Biotin ABC transporter | ATP [cytosol] + H2O [cytosol] + BIOT [extracellular] -> H+ [cytosol] + ADP [cytosol] + Phosphate [cytosol] + BIOT [cytosol] | several | - | - | -
Dipeptide transport via ABC system (gly-glu) | ATP [cytosol] + H2O [cytosol] + gly-glu-L [extracellular] -> H+ [cytosol] + ADP [cytosol] + Phosphate [cytosol] + gly-glu-L [cytosol] | several | - | - | -
MECDPDH | H+ + 2-C-methyl-D-erythritol2-4-cyclodiphosphate + NADH -> H2O + NAD + 1-Hydroxy-2-methyl-2-butenyl 4-diphosphate | cytosol | - | - | -
Zinc-ABC transport | ATP [cytosol] + H2O [cytosol] + Zn2+ [extracellular] -> H+ [cytosol] + ADP [cytosol] + Phosphate [cytosol] + Zn2+ [cytosol] | several | 3.A.1.15.-, 7.2.2.s | - | -
guanylate kinase (GMP:dATP) | dATP + GMP <-> GDP + dADP | cytosol | 2.7.4.8 | - | -
melibiose transport in via symport | H+ [extracellular] + Melibiose [extracellular] <-> H+ [cytosol] + Melibiose [cytosol] | several | - | - | -
12-methyl-tridecanoyl-ACP:malonyl-[acyl-carrier-protein] C-acyltransferase (decarboxylating) | H+ + Malonyl-acyl-carrierprotein- + 12-methyl-tridecanoyl-ACP -> CO2 + ACP + 14-methyl-3-oxo-pentadecanoyl-ACP | cytosol | 2.3.1.0 | - | -
14-methyl-3-oxo-pentadecanoyl-ACP:NADP+ oxidoreductase | H+ + NADPH + 14-methyl-3-oxo-pentadecanoyl-ACP <-> NADP + 14-methyl-3-hydroxy-pentadecanoyl-ACP | cytosol | 1.1.1.0 | - | -
adenylate kinase (Inorganic triphosphate) | H+ + AMP + Triphosphate <-> PPi + ADP | cytosol | 2.7.4.3 | - | -
Dipeptide transport via ABC system (gly-gln) | ATP [cytosol] + H2O [cytosol] + Gly-Gln [extracellular] -> H+ [cytosol] + ADP [cytosol] + Phosphate [cytosol] + Gly-Gln [cytosol] | several | 3.6.3.23 | - | -
Dipeptide transport via ABC system (gly-asn) | ATP [cytosol] + H2O [cytosol] + gly-asn-L [extracellular] -> H+ [cytosol] + ADP [cytosol] + Phosphate [cytosol] + gly-asn-L [cytosol] | several | 3.A.1.5.- | - | -
cadmium transport out via ABC system | ATP [cytosol] + H2O [cytosol] + Cd2+ [cytosol] -> H+ [cytosol] + ADP [cytosol] + Phosphate [cytosol] + Cd2+ [extracellular] | several | 3.6.3.3 | - | -
myristoyl-lipoteichoic acid synthesis (n=24), linked, unsubstituted | 24 CDPglycerol + Diglucosyl-1,2 dimyristoylglycerol <-> 24 CMP + Myristoyllipoteichoic acid (n=24), linked, unsubstituted | cytosol | 2.7.8.12 | - | -
myristoyl-lipoteichoic acid synthesis (n=24), linked, N-acetylglucosamine substituted | Myristoyllipoteichoic acid (n=24), linked, unsubstituted + 24 UDP-N-acetylglucosamine <-> 24 UDP + Myristoyllipoteichoic acid (n=24), linked, N-acetyl-D-glucosamine | cytosol | 2.7.8.- | - | -
dihydoorotic acid dehydrogenase (quinone8) | Ubiquinone-8 + S-Dihydroorotate -> Ubiquinol-8 + Orotate | cytosol | 1.3.3.1 | - | -
L-methionine S-oxide transport via ABC system | ATP [cytosol] + H2O [cytosol] + L-Methionine S-oxide [extracellular] -> H+ [cytosol] + ADP [cytosol] + Phosphate [cytosol] + L-Methionine S-oxide [cytosol] | several | - | - | -
Mercury (Hg+2) ABC transporter | ATP [cytosol] + H2O [cytosol] + Hg2+ [cytosol] -> H+ [cytosol] + ADP [cytosol] + Phosphate [cytosol] + Hg2+ [extracellular] | several | - | - | -
Lysophospholipase L2 (2-acylglycerophosphotidate, n-C14:1) | H2O + 2-tetradec-7-enoyl-sn-glycerol 3-phosphate -> H+ + Glycerol-3-phosphate + tetradecenoate | cytosol | 3.1.1.5 | - | -
sulfate transport in via proton symport | H+ [extracellular] + Sulfate [extracellular] <-> H+ [cytosol] + Sulfate [cytosol] | several | 2.A.53.-.- | - | -
10-methyl-undecanoyl-ACP:malonyl-[acyl-carrier-protein] C-acyltransferase (decarboxylating) | H+ + Malonyl-acyl-carrierprotein- + 10-methyl-undecanoyl-ACP -> CO2 + ACP + 12-methyl-3-oxo-tridecanoyl-ACP | cytosol | 2.3.1.0 | - | -
12-methyl-3-oxo-tridecanoyl-ACP:NADP+ oxidoreductase | H+ + NADPH + 12-methyl-3-oxo-tridecanoyl-ACP <-> NADP + 12-methyl-3-hydroxy-tridecanoyl-ACP | cytosol | 1.1.1.0 | - | -
Dipeptide transport via ABC system (ala-gly) | ATP [cytosol] + H2O [cytosol] + L-alanylglycine [extracellular] -> H+ [cytosol] + ADP [cytosol] + Phosphate [cytosol] + L-alanylglycine [cytosol] | several | 3.6.3.23 | - | -
3-Hydroxy-2-methylpropanoate:NAD+ oxidoreductase | NAD + 3-Hydroxyisobutyrate <-> H+ + NADH + 3-Oxo-2-methylpropanoate | cytosol | 1.1.1.31 | - | -
D-Galactose ABC transport | ATP [cytosol] + H2O [cytosol] + Galactose [extracellular] -> H+ [cytosol] + ADP [cytosol] + Phosphate [cytosol] + Galactose [cytosol] | several | - | - | -
aldehyde dehydrogenase (aminoacetaldehyde, NAD) | H2O + NAD + Aminoacetaldehyde -> Glycine + 2 H+ + NADH | cytosol | - | - | -
Dipeptide transport via ABC system (gly-met) | ATP [cytosol] + H2O [cytosol] + Gly-Met [extracellular] -> H+ [cytosol] + ADP [cytosol] + Phosphate [cytosol] + Gly-Met [cytosol] | several | 3.6.3.23 | - | -
isotetradecanoyl-lipoteichoic acid synthesis (n=24), linked, unsubstituted | 24 CDPglycerol + Diglucosyl-1,2 diisotetradecanoylglycerol <-> 24 CMP + Isotetradecanoyllipoteichoic acid (n=24), linked, unsubstituted | cytosol | 2.7.8.12 | - | -
isotetradecanoyl-lipoteichoic acid synthesis (n=24), linked, N-acetylglucosamine substituted | 24 UDP-N-acetylglucosamine + Isotetradecanoyllipoteichoic acid (n=24), linked, unsubstituted <-> 24 UDP + Isotetradecanoyllipoteichoic acid (n=24), linked, N-acetyl-D-glucosamine | cytosol | 2.7.8.- | - | -
Lead (Pb+2) ABC transporter | ATP [cytosol] + H2O [cytosol] + Pb [cytosol] -> H+ [cytosol] + ADP [cytosol] + Phosphate [cytosol] + Pb [extracellular] | several | - | - | -
Gly-Phe ABC transporters | ATP [cytosol] + H2O [cytosol] + Gly-Phe [extracellular] -> ADP [cytosol] + Phosphate [cytosol] + Gly-Phe [cytosol] | several | 3.A.1.5.- | - | -
Farnesyl diphosphate:Isopentenyl diphosphate farnesyl transferase | Isopentenyldiphosphate + Farnesyldiphosphate -> PPi + trans,trans,cis-Geranylgeranyl diphosphate | cytosol | 2.5.1.- | - | -
palmitoyl-lipoteichoic acid synthesis (n=24), linked, unsubstituted | 24 CDPglycerol + Diglucosyl-1,2 dipalmitoylglycerol <-> 24 CMP + Palmitoyllipoteichoic acid (n=24), linked, unsubstituted | cytosol | 2.7.8.12 | - | -
palmitoyl-lipoteichoic acid synthesis (n=24), linked, N-acetylglucosamine substituted | 24 UDP-N-acetylglucosamine + Palmitoyllipoteichoic acid (n=24), linked, unsubstituted <-> 24 UDP + Palmitoyllipoteichoic acid (n=24), linked, N-acetyl-D-glucosamine | cytosol | 2.7.8.- | - | -
Urea transport via facilitate diffusion | Urea [extracellular] <-> Urea [cytosol] | several | - | unknown gene | -
Putrescine-ABC transport | ATP [cytosol] + H2O [cytosol] + Putrescine [extracellular] -> H+ [cytosol] + ADP [cytosol] + Phosphate [cytosol] + Putrescine [cytosol] | several | 3.6.3.31 | - | -
Dipeptide transport via ABC system (ala-thr) | ATP [cytosol] + H2O [cytosol] + ala-L-Thr-L [extracellular] -> H+ [cytosol] + ADP [cytosol] + ala-L-Thr-L [cytosol] + Phosphate [cytosol] | several | 3.A.1.5.- | - | -
D-Methionine-ABC transport | ATP [cytosol] + H2O [cytosol] + D-Methionine [extracellular] -> H+ [cytosol] + ADP [cytosol] + Phosphate [cytosol] + D-Methionine [cytosol] | several | 7.4.2.j | - | -
Dipeptide transport via ABC system (gly-pro-L) | ATP [cytosol] + H2O [cytosol] + gly-pro-L [extracellular] -> H+ [cytosol] + ADP [cytosol] + Phosphate [cytosol] + gly-pro-L [cytosol] | several | 3.A.1.5.- | - | -
aminopeptidase | H2O + gly-pro-L -> Glycine + H+ + L-Proline | cytosol | - | - | -
Pyrophosphate phosphohydrolase | PPi + H2O -> 2 H+ + 2 Phosphate | cytosol | 3.6.1.1 | - | -
Maltodextrin glucosidase (dextrin) | 5 H2O + Dextrin -> 6 D-Glucose | cytosol | - | - | -
riboflavin transport in/out via proton symport | H+ [extracellular] + Riboflavin [extracellular] <-> H+ [cytosol] + Riboflavin [cytosol] | several | - | - | -
Fe3+-ABC transport | ATP [cytosol] + H2O [cytosol] + fe3 [extracellular] -> H+ [cytosol] + ADP [cytosol] + Phosphate [cytosol] + fe3 [cytosol] | several | 3.6.3.30 | unknown gene | -
rxn04132 | H2O + 5-Hydroxyisourate -> CO2 + (R)-Allantoin | cytosol | - | unknown gene | -
rxn04133 | H2O + 5-Hydroxyisourate -> CO2 + Allantoin | cytosol | - | unknown gene | -
H2Ot5 | H2O [cytosol] -> H2O [extracellular] | several | - | unknown gene | -
CO2 transport via diffusion | CO2 [extracellular] <-> CO2 [cytosol] | several | - | unknown gene | -
O2 transport via diffusion | O2 [extracellular] <-> O2 [cytosol] | several | - | unknown gene | -
L-2-amino-3-oxobutanoate decarboxylation (spontaneous) | H+ + L-2-Amino-acetoacetate -> CO2 + Aminoacetone | cytosol | - | unknown gene | -
Ethanolamine:oxygen oxidoreductase (deaminating) | NH3 + H2O2 + Glycolaldehyde -> H2O + Aminoethanol + O2 | cytosol | 1.4.3.8 | unknown gene | -
isochorismate:2-oxoglutarate:cyclodienyltransferase(decarboxylating, | H+ + 2-Oxoglutarate + Isochorismate -> CO2 + Pyruvate + SHCHC | cytosol | 2.5.1.64 | unknown gene | -
L-Arginine,NADPH:oxygen oxidoreductase (nitric-oxide-forming) | H+ + 2 H2O + NADP + 2 Citrulline + 2 NO -> 2 L-Arginine + NADPH + 3 O2 | cytosol | 1.14.13.39 | unknown gene | -
2-octaprenyl-6-methoxyphenol hydroxylase | O2 + 2-Octaprenyl-6-methoxyphenol -> H2O + 2-Octaprenyl-6-methoxy-1,4-benzoquinone | cytosol | - | unknown gene | -
(S)-3-methyl-2-oxopentanoate:NAD+ 2-oxidoreductase | CoA + NAD + 3MOP -> CO2 + NADH + 2-Methylbutyryl-CoA | cytosol | 1.2.1.25 | unknown gene | -
L-Citrulline N5-carbamoyldihydrolase | 2 H+ + H2O + Citrulline -> CO2 + NH3 + Ornithine | cytosol | 3.5.1.20 | unknown gene | -
ARGt2 | H+ [extracellular] + L-Arginine [extracellular] -> H+ [cytosol] + L-Arginine [cytosol] | several | - | unknown gene | -
PHEt6 | H+ [extracellular] + L-Phenylalanine [extracellular] -> H+ [cytosol] + L-Phenylalanine [cytosol] | several | 2.A.3.1.- | unknown gene | -
L-alanine transport in via proton symport | H+ [extracellular] + L-Alanine [extracellular] -> H+ [cytosol] + L-Alanine [cytosol] | several | - | unknown gene | -
HISt2 | H+ [extracellular] + L-Histidine [extracellular] -> H+ [cytosol] + L-Histidine [cytosol] | several | - | unknown gene | -
O-Succinylbenzoyl-CoA 1,4-dihydroxy-2-naphthoate-lyase | Succinylbenzoyl-CoA -> CoA + 1-4-Dihydroxy-2-naphthoate | cytosol | 4.1.3.36 | unknown gene | -
TECA4S | H2O + 30 UDP-N-acetyl-D-galactosamine + 30 UDP-glucose -> 30 UMP + 30 UDP + tcam | cytosol | - | unknown gene | -
TYRt6 | H+ [extracellular] + L-Tyrosine [extracellular] -> H+ [cytosol] + L-Tyrosine [cytosol] | several | 2.A.3.1.- | unknown gene | -
cytochrome-c peroxidase | 2 Cytochrome c3+ [cytosol] + 2 H2O [extracellular] -> 2 H+ [extracellular] + 2 Cytochrome c2+ [cytosol] + H2O2 [extracellular] | several | 1.11.1.5 | unknown gene | -
4-Methyl-2-oxopentanoate:NAD+ oxidoreductase | CoA + NAD + 4MOP -> CO2 + NADH + Isovaleryl-CoA | cytosol | 1.2.1.25 | unknown gene | -
calcium transport in/out via proton antiporter | H+ [cytosol] + Ca2+ [extracellular] -> H+ [extracellular] + Ca2+ [cytosol] | several | 2.A.19.-.- | unknown gene | -
cobalt transport in/out via permease (no H+) | Co2+ [extracellular] -> Co2+ [cytosol] | several | - | unknown gene | -
2-octaprenylphenol hydroxylase | O2 + 2 2-Octaprenylphenol -> 2 2-Octaprenyl-6-hydroxyphenol | cytosol | - | unknown gene | -
L-lysine reversible transport via proton symport | H+ [extracellular] + L-Lysine [extracellular] -> H+ [cytosol] + L-Lysine [cytosol] | several | - | unknown gene | -
4-amino-2-methyl-5-phosphomethylpyrimidine synthetase | H2O + NAD + AIR -> 4 H+ + NADH + 2 Formate + 4-Amino-5-phosphomethyl-2-methylpyrimidine | cytosol | - | unknown gene | -
Formate-hydrogen lyase | H+ + Formate -> CO2 + H2 | cytosol | - | unknown gene | -
Octadecanoate transport via proton symport | H+ [extracellular] + ocdca [extracellular] -> H+ [cytosol] + ocdca [cytosol] | several | - | unknown gene | -
Lactose transport via proton symport | LACT [extracellular] + H+ [extracellular] -> H+ [cytosol] + LACT [cytosol] | several | - | unknown gene | -
isoheptadecanoyl-UDP-glucosyltransferase (monoglucosyl) | UDP-glucose + 1,2-Diisoheptadecanoyl-sn-glycerol -> UDP + Monoglucosyl-1,2 diisoheptadecanoylglycerol | cytosol | - | unknown gene | -
isoheptadecanoyl-UDP-glucosyltransferase (diglucosyl) | UDP-glucose + Monoglucosyl-1,2 diisoheptadecanoylglycerol -> Diglucosyl-1,2 diisoheptadecanoylglycerol + UDP | cytosol | - | unknown gene | -
isoheptadecanoyl-lipoteichoic acid synthesis (n=24), linked, unsubstituted | 24 CDPglycerol + Diglucosyl-1,2 diisoheptadecanoylglycerol <-> 24 CMP + Isoheptadecanoyllipoteichoic acid (n=24), linked, unsubstituted | cytosol | 2.7.8.12 | - | -
isoheptadecanoyl-lipoteichoic acid synthesis (n=24), linked, N-acetylglucosamine substituted | Isoheptadecanoyllipoteichoic acid (n=24), linked, unsubstituted + 24 UDP-N-acetylglucosamine <-> 24 UDP + Isoheptadecanoyllipoteichoic acid (n=24), linked, N-acetyl-D-glucosamine | cytosol | 2.7.8.- | - | -
isoheptadecanoyl-lipoteichoic acid synthesis (n=24), unlinked, D-alanine substituted | 24 ATP + Isoheptadecanoyllipoteichoic acid (n=24), linked, unsubstituted + 24 D-Alanine -> 24 PPi + 24 AMP + Isoheptadecanoyllipoteichoic acid (n=24), linked, D-alanine substituted | cytosol | - | unknown gene | -
isoheptadecanoyl-lipoteichoic acid synthesis (n=24), linked, glucose substituted | Isoheptadecanoyllipoteichoic acid (n=24), linked, unsubstituted + 24 UDP-glucose -> 24 UDP + Isoheptadecanoyllipoteichoic acid (n=24), linked, glucose substituted | cytosol | 2.4.1.52 | unknown gene | -
anteisoheptadecanoyl-UDP-glucosyltransferase (monoglucosyl) | UDP-glucose + 1,2-Dianteisoheptadecanoyl-sn-glycerol -> UDP + Monoglucosyl-1,2 dianteisoheptadecanoylglycerol | cytosol | - | unknown gene | -
anteisoheptadecanoyl-UDP-glucosyltransferase (diglucosyl) | UDP-glucose + Monoglucosyl-1,2 dianteisoheptadecanoylglycerol -> UDP + Diglucosyl-1,2 dianteisoheptadecanoylglycerol | cytosol | - | unknown gene | -
anteisoheptadecanoyl-lipoteichoic acid synthesis (n=24), linked, unsubstituted | 24 CDPglycerol + Diglucosyl-1,2 dianteisoheptadecanoylglycerol <-> 24 CMP + Anteisoheptadecanoyllipoteichoic acid (n=24), linked, unsubstituted | cytosol | 2.7.8.12 | - | -
anteisoheptadecanoyl-lipoteichoic acid synthesis (n=24), linked, N-acetylglucosamine substituted | 24 UDP-N-acetylglucosamine + Anteisoheptadecanoyllipoteichoic acid (n=24), linked, unsubstituted <-> 24 UDP + Anteisoheptadecanoyllipoteichoic acid (n=24), linked, N-acetyl-D-glucosamine | cytosol | 2.7.8.- | - | -
anteisoheptadecanoyl-lipoteichoic acid synthesis (n=24), unlinked, D-alanine substituted | 24 ATP + Anteisoheptadecanoyllipoteichoic acid (n=24), linked, unsubstituted + 24 D-Alanine -> 24 PPi + 24 AMP + Anteisoheptadecanoyllipoteichoic acid (n=24), linked, D-alanine substituted | cytosol | - | unknown gene | -
anteisoheptadecanoyl-lipoteichoic acid synthesis (n=24), linked, glucose substituted | Anteisoheptadecanoyllipoteichoic acid (n=24), linked, unsubstituted + 24 UDP-glucose -> 24 UDP + Anteisoheptadecanoyllipoteichoic acid (n=24), linked, glucose substituted | cytosol | 2.4.1.52 | unknown gene | -
stearoyl-UDP-glucosyltransferase (monoglucosyl) | 1,2-Diacyl-sn-glycerol dioctadecanoyl + UDP-glucose -> UDP + Monoglucosyl-1,2 distearoylglycerol | cytosol | - | unknown gene | -
stearoyl-UDP-glucosyltransferase (diglucosyl) | UDP-glucose + Monoglucosyl-1,2 distearoylglycerol -> UDP + Diglucosyl-1,2 distearoylglycerol | cytosol | - | unknown gene | -
stearoyl-lipoteichoic acid synthesis (n=24), linked, unsubstituted | 24 CDPglycerol + Diglucosyl-1,2 distearoylglycerol <-> 24 CMP + Stearoyllipoteichoic acid (n=24), linked, unsubstituted | cytosol | 2.7.8.12 | - | -
stearoyl-lipoteichoic acid synthesis (n=24), linked, N-acetylglucosamine substituted | 24 UDP-N-acetylglucosamine + Stearoyllipoteichoic acid (n=24), linked, unsubstituted <-> 24 UDP + Stearoyllipoteichoic acid (n=24), linked, N-acetyl-D-glucosamine | cytosol | 2.7.8.- | - | -
stearoyl-lipoteichoic acid synthesis (n=24), linked, glucose substituted | Stearoyllipoteichoic acid (n=24), linked, unsubstituted + 24 UDP-glucose -> 24 UDP + Stearoyllipoteichoic acid (n=24), linked, glucose substituted | cytosol | 2.4.1.52 | unknown gene | -
stearoyl-lipoteichoic acid synthesis (n=24), unlinked, D-alanine substituted | 24 ATP + 24 D-Alanine + Stearoyllipoteichoic acid (n=24), linked, unsubstituted -> 24 PPi + 24 AMP + Stearoyllipoteichoic acid (n=24), linked, D-alanine substituted | cytosol | - | unknown gene | -
L-tryptophan transport in via proton symport | H+ [extracellular] + L-Tryptophan [extracellular] -> H+ [cytosol] + L-Tryptophan [cytosol] | several | 2.A.3.1.- | unknown gene | -
GTP 7,8-8,9-dihydrolase | H2O + GTP -> H+ + Formate + 7,8-Dihydroneopterin 3'-triphosphate | cytosol | 3.5.4.16 | unknown gene | -
NCAIR synthetase and NCAIR mutase | ATP + AIR + H2CO3 -> H+ + ADP + Phosphate + 5'-Phosphoribosyl-4-carboxy-5-aminoimidazole | cytosol | - | unknown gene | -
EX_pro_L_e | L-Proline [extracellular] -> L-Proline [cytosol] | several | - | unknown gene | -
Nitrogen:(NAD) oxidoreductase (N2O-forming) | H2O + NAD + N2 -> NADH + Nitrous oxide | cytosol | 1.7.99.6 | unknown gene | -
EX_cys_L_e | L-Cysteine [extracellular] -> L-Cysteine [cytosol] | several | - | unknown gene | -
manganese transport in via proton symport | H+ [extracellular] + Mn2+ [extracellular] -> H+ [cytosol] + Mn2+ [cytosol] | several | 2.A.55.-.- | unknown gene | -
S-Adenosyl-L-methionine hydrolase | H+ + L-Homoserine + 5-Methylthioadenosine -> H2O + S-Adenosyl-L-methionine | cytosol | 3.3.1.2 | unknown gene | -
magnesium transport in/out via permease (no H+) | Mg [cytosol] <-> Mg [extracellular] | several | 1.A.35.-.- | - | -
magnesium transport via ABC system | ATP [cytosol] + H2O [cytosol] + Mg [extracellular] -> H+ [cytosol] + ADP [cytosol] + Phosphate [cytosol] + Mg [cytosol] | several | 3.6.3.2 | unknown gene | -
glycogen synthase (ADPGlc) | ADPglucose + glycogen(n-1) <-> ADP + Glycogen | cytosol | 2.4.1.21 | - | -
cpd00155 phosphorylase | H+ + Phosphate + Glycogen <-> glycogen(n-1) + Glucose-1-phosphate | cytosol | 2.4.1.1 | - | -
Copper transport via ABC system | ATP [cytosol] + H2O [cytosol] + Cu2+ [extracellular] -> H+ [cytosol] + ADP [cytosol] + Phosphate [cytosol] + Cu2+ [cytosol] | several | - | - | -
Copper export via ATPase | ATP [cytosol] + H2O [cytosol] + Cu2+ [cytosol] <-> H+ [cytosol] + ADP [cytosol] + Phosphate [cytosol] + Cu2+ [extracellular] | several | 3.6.3.4 | - | -